P3_H11 (Mvgnu/glyclact): Glycerophospholipid metabolism
Organism: an organism or community that the file does not name
59 reactions and 5 genes.
The model file names no subsystems; reactions are grouped by the subsystem or pathway that their identifiers have in BiGG, VMH, KEGG or MetaCyc, so a group may be only a fragment of its pathway.

1. 2-acyl-glycerophospho-ethanolamine acyltransferase (n-C12:0) (2AGPEAT120)
   2-Acyl-sn-glycero-3-phosphoethanolamine (n-C12:0) + ATP + Dodecanoate (n-C12:0) => AMP + Phosphatidylethanolamine (didodecanoyl, n-C12:0) + Diphosphate  (cytosol)

2. 2-acyl-glycerophospho-ethanolamine acyltransferase (n-C16:1) (2AGPEAT161)
   2-Acyl-sn-glycero-3-phosphoethanolamine (n-C16:1) + ATP + Hexadecenoate (n-C16:1) => AMP + Phosphatidylethanolamine (dihexadec-9enoyl, n-C16:1) + Diphosphate  (cytosol)

3. 2-acyl-glycerophospho-glycerol acyltransferase (n-C12:0) (2AGPGAT120)
   2-Acyl-sn-glycero-3-phosphoglycerol (n-C12:0) + ATP + Dodecanoate (n-C12:0) => AMP + Phosphatidylglycerol (didodecanoyl, n-C12:0) + Diphosphate  (cytosol)

4. 2-acyl-glycerophospho-glycerol acyltransferase (n-C14:0) (2AGPGAT140)
   2-Acyl-sn-glycero-3-phosphoglycerol (n-C14:0) + ATP + Tetradecanoate (n-C14:0) => AMP + Phosphatidylglycerol (ditetradecanoyl, n-C14:0) + Diphosphate  (cytosol)

5. 2-acyl-glycerophospho-glycerol acyltransferase (n-C16:0) (2AGPGAT160)
   2-Acyl-sn-glycero-3-phosphoglycerol (n-C16:0) + ATP + Hexadecanoate (n-C16:0) => AMP + Phosphatidylglycerol (dihexadecanoyl, n-C16:0) + Diphosphate  (cytosol)

6. 2-acyl-glycerophospho-glycerol acyltransferase (n-C16:1) (2AGPGAT161)
   2-Acyl-sn-glycero-3-phosphoglycerol (n-C16:1) + ATP + Hexadecenoate (n-C16:1) => AMP + Phosphatidylglycerol (dihexadec-9-enoyl, n-C16:1) + Diphosphate  (cytosol)

7. 2-acyl-glycerophospho-glycerol acyltransferase (n-C18:0) (2AGPGAT180)
   2-Acyl-sn-glycero-3-phosphoglycerol (n-C18:0) + ATP + Octadecanoate (n-C18:0) => AMP + Phosphatidylglycerol (dioctadecanoyl, n-C18:0) + Diphosphate  (cytosol)

8. 2-acyl-glycerophospho-glycerol acyltransferase (n-C18:1) (2AGPGAT181)
   2-Acyl-sn-glycero-3-phosphoglycerol (n-C18:1) + ATP + Octadecenoate (n-C18:1) => AMP + Phosphatidylglycerol (dioctadec-11-enoyl, n-C18:1) + Diphosphate  (cytosol)

9. Diacylglycerol kinase (n-C12:0) (DAGK120)
   1,2-Diacyl-sn-glycerol (didodecanoyl, n-C12:0) + ATP => ADP + H+ + 1,2-didodecanoyl-sn-glycerol 3-phosphate  (cytosol)

10. CDP-diacylglycerol synthetase (n-C12:0) (DASYN120), EC 2.7.7.41
   CTP + H+ + 1,2-didodecanoyl-sn-glycerol 3-phosphate => CDP-1,2-didodecanoylglycerol + Diphosphate  (cytosol)
   Genes: FBBCLEJG_01444

11. CDP-Diacylglycerol pyrophostatase (n-C12:0) (CDAPPA120), EC 3.6.1.26
   CDP-1,2-didodecanoylglycerol + H2O => CMP + 2 H+ + 1,2-didodecanoyl-sn-glycerol 3-phosphate  (cytosol)

12. Diacylglycerol kinase (n-C14:0) (DAGK140)
   1,2-Diacyl-sn-glycerol (ditetradecanoyl, n-C14:0) + ATP => ADP + H+ + 1,2-ditetradecanoyl-sn-glycerol 3-phosphate  (cytosol)

13. CDP-diacylglycerol synthetase (n-C14:0) (DASYN140), EC 2.7.7.41
   CTP + H+ + 1,2-ditetradecanoyl-sn-glycerol 3-phosphate => CDP-1,2-ditetradecanoylglycerol + Diphosphate  (cytosol)
   Genes: FBBCLEJG_01444

14. CDP-Diacylglycerol pyrophostatase (n-C14:0) (CDAPPA140), EC 3.6.1.26
   CDP-1,2-ditetradecanoylglycerol + H2O => CMP + 2 H+ + 1,2-ditetradecanoyl-sn-glycerol 3-phosphate  (cytosol)

15. Diacylglycerol kinase (n-C14:1) (DAGK141)
   1,2-Diacyl-sn-glycerol (ditetradec-7-enoyl, n-C14:1) + ATP => ADP + H+ + 1,2-ditetradec-7-enoyl-sn-glycerol 3-phosphate  (cytosol)

16. CDP-diacylglycerol synthetase (n-C14:1) (DASYN141), EC 2.7.7.41
   CTP + H+ + 1,2-ditetradec-7-enoyl-sn-glycerol 3-phosphate => CDP-1,2-ditetradec-7-enoylglycerol + Diphosphate  (cytosol)

17. Phosphatidylserine syntase (n-C14:1) (PSSA141)
   CDP-1,2-ditetradec-7-enoylglycerol + L-Serine => CMP + H+ + Phosphatidylserine (ditetradec-7-enoyl, n-C14:1)  (cytosol)

18. Phosphatidylserine decarboxylase (n-C14:1) (PSD141)
   H+ + Phosphatidylserine (ditetradec-7-enoyl, n-C14:1) => CO2 + Phosphatidylethanolamine (ditetradec-7-enoyl, n-C14:1)  (cytosol)

19. Diacylglycerol kinase (n-C16:0) (DAGK160), EC 2.7.1.107
   1,2-Diacyl-sn-glycerol (dihexadecanoyl, n-C16:0) + ATP => ADP + H+ + 1,2-dihexadecanoyl-sn-glycerol 3-phosphate  (cytosol)

20. CDP-diacylglycerol synthetase (n-C16:0) (DASYN160), EC 2.7.7.41
   CTP + H+ + 1,2-dihexadecanoyl-sn-glycerol 3-phosphate => CDP-1,2-dihexadecanoylglycerol + Diphosphate  (cytosol)
   Genes: FBBCLEJG_01444

21. CDPPT160
   CDP-1,2-dihexadecanoylglycerol + Myo-Inositol => CMP + H+ + Phosphatidyl 1D myo inositol  (cytosol)

22. Diacylglycerol kinase (n-C16:1) (DAGK161)
   1,2-Diacyl-sn-glycerol (dihexadec-9-enoyl, n-C16:1) + ATP => ADP + H+ + 1,2-dihexadec-9-enoyl-sn-glycerol 3-phosphate  (cytosol)

23. CDP-diacylglycerol synthetase (n-C16:1) (DASYN161), EC 2.7.7.41
   CTP + H+ + 1,2-dihexadec-9-enoyl-sn-glycerol 3-phosphate => CDP-1,2-dihexadec-9-enoylglycerol + Diphosphate  (cytosol)
   Genes: FBBCLEJG_01444

24. CDP-Diacylglycerol pyrophostatase (n-C16:1) (CDAPPA161), EC 3.6.1.26
   CDP-1,2-dihexadec-9-enoylglycerol + H2O => CMP + 2 H+ + 1,2-dihexadec-9-enoyl-sn-glycerol 3-phosphate  (cytosol)

25. Diacylglycerol kinase (n-C18:0) (DAGK180)
   1,2-Diacyl-sn-glycerol (dioctadecanoyl, n-C18:0) + ATP => ADP + H+ + 1,2-dioctadecanoyl-sn-glycerol 3-phosphate  (cytosol)

26. CDP-diacylglycerol synthetase (n-C18:0) (DASYN180), EC 2.7.7.41
   CTP + H+ + 1,2-dioctadecanoyl-sn-glycerol 3-phosphate => CDP-1,2-dioctadecanoylglycerol + Diphosphate  (cytosol)
   Genes: FBBCLEJG_01444

27. CDP-Diacylglycerol pyrophostatase (n-C18:0) (CDAPPA180), EC 3.6.1.26
   CDP-1,2-dioctadecanoylglycerol + H2O => CMP + 2 H+ + 1,2-dioctadecanoyl-sn-glycerol 3-phosphate  (cytosol)

28. Diacylglycerol kinase (n-C18:1) (DAGK181)
   1,2-Diacyl-sn-glycerol (dioctadec-11-enoyl, n-C18:1) + ATP => ADP + H+ + 1,2-dioctadec-11-enoyl-sn-glycerol 3-phosphate  (cytosol)

29. CDP-diacylglycerol synthetase (n-C18:1) (DASYN181), EC 2.7.7.41
   CTP + H+ + 1,2-dioctadec-11-enoyl-sn-glycerol 3-phosphate => CDP-1,2-dioctadec-11-enoylglycerol + Diphosphate  (cytosol)
   Genes: FBBCLEJG_01444

30. CDP-Diacylglycerol pyrophostatase (n-C18:1) (CDAPPA181), EC 3.6.1.26
   CDP-1,2-dioctadec-11-enoylglycerol + H2O => CMP + 2 H+ + 1,2-dioctadec-11-enoyl-sn-glycerol 3-phosphate  (cytosol)

31. Glycerophosphodiester phosphodiesterase (Glycerophosphocholine) (GPDDA1), EC 3.1.4.2, 3.1.4.46
   Sn-Glycero-3-phosphocholine + H2O => Choline + Glycerol 3-phosphate + H+  (cytosol)
   Genes: FBBCLEJG_00048 or FBBCLEJG_01093

32. Glycerol-3-phosphate acyltransferase (C14:1) (G3PAT141), EC 2.3.1.15
   Glycerol 3-phosphate + Cis-tetradec-7-enoyl-[acyl-carrier protein] (n-C14:1) => 1-tetradec-7-enoyl-sn-glycerol 3-phosphate + Acyl carrier protein  (cytosol)

33. 1-tetradec-7-enoyl-sn-glycerol 3-phosphate O-acyltransferase (n-C14:1) (AGPAT141), EC 2.3.1.51
   1-tetradec-7-enoyl-sn-glycerol 3-phosphate + Cis-tetradec-7-enoyl-[acyl-carrier protein] (n-C14:1) => Acyl carrier protein + 1,2-ditetradec-7-enoyl-sn-glycerol 3-phosphate  (cytosol)

34. Glycerol 3 phosphate dehydrogenase  NAD (G3PD1ir), EC 1.1.1.8, 1.1.1.94
   Dihydroxyacetone phosphate + H+ + NADH <=> Glycerol 3-phosphate + NAD+  (cytosol)
   Genes: FBBCLEJG_01302

35. Glycerol 3 phosphate dehydrogenase  menaquinone 7 (G3PD4)
   Glycerol 3-phosphate + Menaquinone 7 => Dihydroxyacetone phosphate + Menaquinol 7  (cytosol)
   Genes: FBBCLEJG_01404

36. Glycerophosphodiester phosphodiesterase (Glycerophosphoserine) (GPDDA3), EC 3.1.4.46
   Glycerophosphoserine + H2O => Glycerol 3-phosphate + H+ + L-Serine  (cytosol)
   Genes: FBBCLEJG_00048 or FBBCLEJG_01093

37. Glycerophosphodiester phosphodiesterase (Glycerophosphoglycerol) (GPDDA4), EC 3.1.4.46
   Glycerophosphoglycerol + H2O => Glycerol 3-phosphate + Glycerol + H+  (cytosol)
   Genes: FBBCLEJG_00048 or FBBCLEJG_01093

38. Glycerophosphodiester phosphodiesterase (Glycerophosphoinositol) (GPDDA5), EC 3.1.4.44
   Sn-Glycero-3-phospho-1-inositol + H2O => Glycerol 3-phosphate + H+ + Myo-Inositol  (cytosol)
   Genes: FBBCLEJG_00048 or FBBCLEJG_01093

39. Lysophospholipase L2 (2-acylglycerophosphoethanolamine, n-C14:1) (LPLIPAL2E141)
   2-Acyl-sn-glycero-3-phosphoethanolamine (n-C14:1) + H2O => Sn-Glycero-3-phosphoethanolamine + H+ + Tetradecenoate (n-C14:1)  (cytosol)

40. Glycerophosphodiester phosphodiesterase (Glycerophosphoethanolamine) (GPDDA2), EC 3.1.4.2, 3.1.4.46
   Sn-Glycero-3-phosphoethanolamine + H2O => Ethanolamine + Glycerol 3-phosphate + H+  (cytosol)
   Genes: FBBCLEJG_00048 or FBBCLEJG_01093

41. 2-acyl-glycerophospho-ethanolamine acyltransferase (n-C14:1) (2AGPEAT141)
   2-Acyl-sn-glycero-3-phosphoethanolamine (n-C14:1) + ATP + Tetradecenoate (n-C14:1) => AMP + Phosphatidylethanolamine (ditetradec-7-enoyl, n-C14:1) + Diphosphate  (cytosol)

42. 2-acyl-glycerophospho-glycerol acyltransferase (n-C14:1) (2AGPGAT141)
   2-Acyl-sn-glycero-3-phosphoglycerol (n-C14:1) + ATP + Tetradecenoate (n-C14:1) => AMP + Phosphatidylglycerol (ditetradec-7-enoyl, n-C14:1) + Diphosphate  (cytosol)

43. Phosphatidate phosphatase (periplasmic, n-C12:0) (PAPA120pp)
   H2O + 1,2-didodecanoyl-sn-glycerol 3-phosphate => 1,2-Diacyl-sn-glycerol (didodecanoyl, n-C12:0) + Phosphate  (periplasm)

44. Phosphatidate phosphatase (periplasmic, n-C14:0) (PAPA140pp)
   H2O + 1,2-ditetradecanoyl-sn-glycerol 3-phosphate => 1,2-Diacyl-sn-glycerol (ditetradecanoyl, n-C14:0) + Phosphate  (periplasm)

45. Phosphatidate phosphatase (periplasmic, n-C14:1) (PAPA141pp)
   H2O + 1,2-ditetradec-7-enoyl-sn-glycerol 3-phosphate => 1,2-Diacyl-sn-glycerol (ditetradec-7-enoyl, n-C14:1) + Phosphate  (periplasm)

46. Phosphatidate phosphatase (periplasmic, n-C16:0) (PAPA160pp), EC 3.1.3.4
   H2O + 1,2-dihexadecanoyl-sn-glycerol 3-phosphate => 1,2-Diacyl-sn-glycerol (dihexadecanoyl, n-C16:0) + Phosphate  (periplasm)

47. Phosphatidate phosphatase (periplasmic, n-C16:1) (PAPA161pp)
   H2O + 1,2-dihexadec-9-enoyl-sn-glycerol 3-phosphate => 1,2-Diacyl-sn-glycerol (dihexadec-9-enoyl, n-C16:1) + Phosphate  (periplasm)

48. Phosphatidate phosphatase (periplasmic, n-C18:0) (PAPA180pp)
   H2O + 1,2-dioctadecanoyl-sn-glycerol 3-phosphate => 1,2-Diacyl-sn-glycerol (dioctadecanoyl, n-C18:0) + Phosphate  (periplasm)

49. Phosphatidate phosphatase (periplasmic, n-C18:1) (PAPA181pp)
   H2O + 1,2-dioctadec-11-enoyl-sn-glycerol 3-phosphate => 1,2-Diacyl-sn-glycerol (dioctadec-11-enoyl, n-C18:1) + Phosphate  (periplasm)

50. Phospholipase A1 (phosphatidylethanolamine, n-C12:0) (periplasm) (PLIPA1E120pp)
   H2O + Phosphatidylethanolamine (didodecanoyl, n-C12:0) => 2-Acyl-sn-glycero-3-phosphoethanolamine (n-C12:0) + Dodecanoate (n-C12:0) + H+  (periplasm)

51. Phospholipase A1 (phosphatidylethanolamine, n-C14:1) (periplasm) (PLIPA1E141pp)
   H2O + Phosphatidylethanolamine (ditetradec-7-enoyl, n-C14:1) => 2-Acyl-sn-glycero-3-phosphoethanolamine (n-C14:1) + H+ + Tetradecenoate (n-C14:1)  (periplasm)

52. Phospholipase A1 (phosphatidylethanolamine, n-C16:1) (periplasm) (PLIPA1E161pp)
   H2O + Phosphatidylethanolamine (dihexadec-9enoyl, n-C16:1) => 2-Acyl-sn-glycero-3-phosphoethanolamine (n-C16:1) + H+ + Hexadecenoate (n-C16:1)  (periplasm)

53. Phospholipase A1 (phosphatidylglycerol, n-C12:0) (periplasm) (PLIPA1G120pp)
   H2O + Phosphatidylglycerol (didodecanoyl, n-C12:0) => 2-Acyl-sn-glycero-3-phosphoglycerol (n-C12:0) + Dodecanoate (n-C12:0) + H+  (periplasm)

54. Phospholipase A1 (phosphatidylglycerol, n-C14:0) (periplasm) (PLIPA1G140pp)
   H2O + Phosphatidylglycerol (ditetradecanoyl, n-C14:0) => 2-Acyl-sn-glycero-3-phosphoglycerol (n-C14:0) + H+ + Tetradecanoate (n-C14:0)  (periplasm)

55. Phospholipase A1 (phosphatidylglycerol, n-C14:1) (periplasm) (PLIPA1G141pp)
   H2O + Phosphatidylglycerol (ditetradec-7-enoyl, n-C14:1) => 2-Acyl-sn-glycero-3-phosphoglycerol (n-C14:1) + H+ + Tetradecenoate (n-C14:1)  (periplasm)

56. Phospholipase A1 (phosphatidylglycerol, n-C16:0) (periplasm) (PLIPA1G160pp)
   H2O + Phosphatidylglycerol (dihexadecanoyl, n-C16:0) => 2-Acyl-sn-glycero-3-phosphoglycerol (n-C16:0) + H+ + Hexadecanoate (n-C16:0)  (periplasm)

57. Phospholipase A1 (phosphatidylglycerol, n-C16:1) (periplasm) (PLIPA1G161pp)
   H2O + Phosphatidylglycerol (dihexadec-9-enoyl, n-C16:1) => 2-Acyl-sn-glycero-3-phosphoglycerol (n-C16:1) + H+ + Hexadecenoate (n-C16:1)  (periplasm)

58. Phospholipase A1 (phosphatidylglycerol, n-C18:0) (periplasm) (PLIPA1G180pp)
   H2O + Phosphatidylglycerol (dioctadecanoyl, n-C18:0) => 2-Acyl-sn-glycero-3-phosphoglycerol (n-C18:0) + H+ + Octadecanoate (n-C18:0)  (periplasm)

59. Phospholipase A1 (phosphatidylglycerol, n-C18:1) (periplasm) (PLIPA1G181pp)
   H2O + Phosphatidylglycerol (dioctadec-11-enoyl, n-C18:1) => 2-Acyl-sn-glycero-3-phosphoglycerol (n-C18:1) + H+ + Octadecenoate (n-C18:1)  (periplasm)